# Carbon metabolism - Citromicrobium sp. JL477
KEGG pathway cij01200
Organism: Citromicrobium sp. JL477 (Prokaryotes > Bacteria > Alphaproteobacteria > Citromicrobium)
The steps and any description are KEGG's general ones. This genome's genes are matched to them by orthology.
Only part of this genome's gene assignments is listed here.
Class: Pathway map

Carbon metabolism is the most basic aspect of life. This map presents an overall view of central carbon metabolism, where the number of carbons is shown for each compound denoted by a circle, excluding a cofactor (CoA, CoM, THF, or THMPT) that is replaced by an asterisk. The map contains carbon utilization pathways of glycolysis (map00010), pentose phosphate pathway (map00030), and citrate cycle (map00020), and six known carbon fixation pathways (map00710 and map00720) as well as some pathways of methane metabolism (map00680). The six carbon fixation pathways are: (1) reductive pentose phosphate cycle (Calvin cycle) in plants and cyanobacteria that perform oxygenic photosynthesis, (2) reductive citrate cycle in photosynthetic green sulfur bacteria and some chemolithoautotrophs, (3) 3-hydroxypropionate bi-cycle in photosynthetic green nonsulfur bacteria, two variants of 4-hydroxybutyrate pathways in Crenarchaeota called (4) hydroxypropionate-hydroxybutyrate cycle and (5) dicarboxylate-hydroxybutyrate cycle, and (6) reductive acetyl-CoA pathway in methanogenic bacteria.

## Glycolysis, core module involving three-carbon compounds (module M00002, complete in this genome)
(1) Glycerone phosphate <=> D-Glyceraldehyde 3-phosphate. D-Glyceraldehyde 3-phosphate <=> Glycerone phosphate (R01015, EC 5.3.1.1). Catalysed by triosephosphate isomerase (TIM): WG74_10735.
(2) D-Glyceraldehyde 3-phosphate <=> 3-Phospho-D-glyceroyl phosphate. D-Glyceraldehyde 3-phosphate + Orthophosphate + NAD+ <=> 3-Phospho-D-glyceroyl phosphate + NADH + H+ (R01061, EC 1.2.1.12). Catalysed by glyceraldehyde 3-phosphate dehydrogenase (phosphorylating): gapA (WG74_10440).
(3) 3-Phospho-D-glyceroyl phosphate <=> 3-Phospho-D-glycerate. ATP + 3-Phospho-D-glycerate <=> ADP + 3-Phospho-D-glyceroyl phosphate (R01512, EC 2.7.2.3). Catalysed by phosphoglycerate kinase: pgk (WG74_10435).
(4) 3-Phospho-D-glycerate <=> 2-Phospho-D-glycerate. 2-Phospho-D-glycerate <=> 3-Phospho-D-glycerate (R01518, EC 5.4.2.11). Catalysed by 2,3-bisphosphoglycerate-dependent phosphoglycerate mutase: gpmA (WG74_02520).
(5) 2-Phospho-D-glycerate <=> Phosphoenolpyruvate. 2-Phospho-D-glycerate <=> Phosphoenolpyruvate + H2O (R00658, EC 4.2.1.11). Catalysed by enolase 1/2/3: eno (WG74_09965).
(6) Phosphoenolpyruvate => Pyruvate. Reaction R00200.

## Citrate cycle, second carbon oxidation, 2-oxoglutarate => oxaloacetate (module M00011, complete in this genome)
(1) 2-Oxoglutarate + Enzyme N6-(lipoyl)lysine => [Dihydrolipoyllysine-residue succinyltransferase] S-succinyldihydrolipoyllysine. 2-Oxoglutarate + Thiamin diphosphate <=> 3-Carboxy-1-hydroxypropyl-ThPP + CO2 (R00621, EC 1.2.4.2). Catalysed by 2-oxoglutarate dehydrogenase E1 component: sucA (WG74_14075). Then: 3-Carboxy-1-hydroxypropyl-ThPP + Enzyme N6-(lipoyl)lysine <=> [Dihydrolipoyllysine-residue succinyltransferase] S-succinyldihydrolipoyllysine + Thiamin diphosphate (R03316, EC 1.2.4.2). Catalysed by 2-oxoglutarate dehydrogenase E1 component: sucA. Alternatively: 2-Oxoglutarate + Enzyme N6-(lipoyl)lysine <=> [Dihydrolipoyllysine-residue succinyltransferase] S-succinyldihydrolipoyllysine + CO2 (R01700, EC 1.2.4.2). Catalysed by 2-oxoglutarate dehydrogenase E1 component: sucA.
(2) [Dihydrolipoyllysine-residue succinyltransferase] S-succinyldihydrolipoyllysine => Succinyl-CoA + Enzyme N6-(dihydrolipoyl)lysine. Reaction R02570.
(3) Enzyme N6-(dihydrolipoyl)lysine => Enzyme N6-(lipoyl)lysine. Enzyme N6-(dihydrolipoyl)lysine + NAD+ <=> Enzyme N6-(lipoyl)lysine + NADH + H+ (R07618, EC 1.8.1.4). Catalysed by dihydrolipoyl dehydrogenase: WG74_09490, WG74_14085.
- Alternative to steps 1-2: 2-Oxoglutarate <=> Succinyl-CoA. 2 Reduced ferredoxin + Succinyl-CoA + CO2 + 2 H+ <=> 2 Oxidized ferredoxin + 2-Oxoglutarate + CoA (R01197, EC 1.2.7.11, 1.2.7.3). Catalysed by 2-oxoglutarate/2-oxoacid ferredoxin oxidoreductase subunit alpha: WG74_11275; 2-oxoglutarate/2-oxoacid ferredoxin oxidoreductase subunit beta: WG74_11270.
(4) Succinyl-CoA <=> Succinate. ATP + Succinate + CoA <=> ADP + Orthophosphate + Succinyl-CoA (R00405, EC 6.2.1.5). Catalysed by succinyl-CoA synthetase alpha subunit: WG74_14070; succinyl-CoA synthetase beta subunit: sucC (WG74_03080).
(5) Succinate <=> Fumarate. Quinone + Succinate <=> Hydroquinone + Fumarate (R02164, EC 1.3.5.1). Catalysed by succinate dehydrogenase flavoprotein subunit: WG74_13200; succinate dehydrogenase iron-sulfur subunit: WG74_11025.
(6) Fumarate <=> (S)-Malate. (S)-Malate <=> Fumarate + H2O (R01082, EC 4.2.1.2). Catalysed by fumarate hydratase, class I: WG74_02580; fumarate hydratase, class II: fumC (WG74_06680).
(7) (S)-Malate => Oxaloacetate. Reaction R00342 or R00361.

## Propanoyl-CoA metabolism, propanoyl-CoA => succinyl-CoA (module M00741, complete in this genome)
(1) Propanoyl-CoA => (S)-Methylmalonyl-CoA. ATP + Propanoyl-CoA + HCO3- <=> ADP + Orthophosphate + (S)-Methylmalonyl-CoA (R01859, EC 6.4.1.3). Catalysed by propionyl-CoA carboxylase alpha subunit: WG74_06105, WG74_11470, WG74_12070; propionyl-CoA carboxylase beta subunit: WG74_06135, WG74_11525, WG74_12080.
(2) (S)-Methylmalonyl-CoA => (R)-Methylmalonyl-CoA. (R)-Methylmalonyl-CoA <=> (S)-Methylmalonyl-CoA (R02765, EC 5.1.99.1). Catalysed by methylmalonyl-CoA/ethylmalonyl-CoA epimerase: WG74_06130, WG74_11515.
(3) (R)-Methylmalonyl-CoA <=> Succinyl-CoA (R00833, EC 5.4.99.2). Catalysed by methylmalonyl-CoA mutase: WG74_06115, WG74_11505, WG74_12075.

## CAM (Crassulacean acid metabolism), light (module M00169, complete in this genome)
(1) (S)-Malate <=> Pyruvate + CO2. (S)-Malate + NADP+ <=> Pyruvate + CO2 + NADPH + H+ (R00216, EC 1.1.1.40). Catalysed by malate dehydrogenase (oxaloacetate-decarboxylating)(NADP+): WG74_01935.
(2) Pyruvate => Phosphoenolpyruvate. ATP + Pyruvate + Orthophosphate <=> AMP + Phosphoenolpyruvate + Diphosphate (R00206, EC 2.7.9.1). Catalysed by pyruvate, orthophosphate dikinase: WG74_09805.

## Glycolysis (Embden-Meyerhof pathway), glucose => pyruvate (module M00001, partly present)
(1) alpha-D-Glucose => alpha-D-Glucose 6-phosphate. ATP + alpha-D-Glucose <=> ADP + alpha-D-Glucose 6-phosphate (R01786, EC 2.7.1.2). Catalysed by glucokinase: WG74_05360.
(2) alpha-D-Glucose 6-phosphate <=> D-Fructose 6-phosphate (R13199, EC 5.3.1.9). Catalysed by glucose-6-phosphate isomerase: WG74_11565.
(3) D-Fructose 6-phosphate => D-Fructose 1,6-bisphosphate. Reaction R00756 or R05805.
(4) D-Fructose 1,6-bisphosphate <=> Glycerone phosphate + D-Glyceraldehyde 3-phosphate. Reaction R01068.
(5) Glycerone phosphate <=> D-Glyceraldehyde 3-phosphate. Reaction R01015 (WG74_10735), as in step 1 of module M00002.
(6) D-Glyceraldehyde 3-phosphate <=> 3-Phospho-D-glyceroyl phosphate. Reaction R01061 (gapA), as in step 2 of module M00002.
(7) 3-Phospho-D-glyceroyl phosphate <=> 3-Phospho-D-glycerate. Reaction R01512 (pgk), as in step 3 of module M00002.
(8) 3-Phospho-D-glycerate <=> 2-Phospho-D-glycerate. Reaction R01518 (gpmA), as in step 4 of module M00002.
(9) 2-Phospho-D-glycerate <=> Phosphoenolpyruvate. Reaction R00658 (eno), as in step 5 of module M00002.
(10) Phosphoenolpyruvate => Pyruvate. Reaction R00200.

## Glycine cleavage system (module M00621, partly present)
(1) Glycine + Lipoylprotein => [Protein]-S8-aminomethyldihydrolipoyllysine + CO2. Reaction R03425.
(2) [Protein]-S8-aminomethyldihydrolipoyllysine + Tetrahydrofolate <=> Dihydrolipoylprotein + 5,10-Methylenetetrahydrofolate + Ammonia (R04125, EC 2.1.2.10). Catalysed by glycine cleavage system T protein (aminomethyltransferase): WG74_04145.
(3) Dihydrolipoylprotein => Lipoylprotein. Dihydrolipoylprotein + NAD+ <=> Lipoylprotein + NADH + H+ (R03815, EC 1.8.1.4). Catalysed by dihydrolipoyl dehydrogenase: WG74_09490, WG74_14085.
(4) From the substrate of step 2: Glycine + Tetrahydrofolate => Ammonia + 5,10-Methylenetetrahydrofolate. Glycine + Tetrahydrofolate + NAD+ <=> 5,10-Methylenetetrahydrofolate + Ammonia + CO2 + NADH + H+ (R01221, EC 1.4.1.27). Catalysed by dihydrolipoyl dehydrogenase: WG74_09490, WG74_14085; glycine cleavage system T protein (aminomethyltransferase): WG74_04145.

## Further reactions
- Acetyl-CoA => Malonyl-CoA. ATP + Acetyl-CoA + HCO3- <=> ADP + Orthophosphate + Malonyl-CoA (R00742, EC 6.4.1.2). Catalysed by acetyl-CoA carboxylase, biotin carboxylase subunit: WG74_09190; acetyl-CoA carboxylase carboxyl transferase subunit alpha: WG74_11440; acetyl-CoA carboxylase carboxyl transferase subunit beta: WG74_13720; acetyl-CoA carboxylase biotin carboxyl carrier protein: WG74_09195.
- 2-Methylfumaryl-CoA <=> 3-Methylfumaryl-CoA (R09283, EC 5.4.1.3). Catalysed by 2-methylfumaryl-CoA isomerase: WG74_11810.
- (S)-3-Hydroxybutanoyl-CoA <=> Acetoacetyl-CoA. (S)-3-Hydroxybutanoyl-CoA + NAD+ <=> Acetoacetyl-CoA + NADH + H+ (R01975, EC 1.1.1.35). Catalysed by 3-hydroxyacyl-CoA dehydrogenase: WG74_12960.
- Acetyl-CoA <=> Pyruvate. 2 Reduced ferredoxin + Acetyl-CoA + CO2 + 2 H+ <=> 2 Oxidized ferredoxin + Pyruvate + CoA (R01196, EC 1.2.7.11). Catalysed by 2-oxoglutarate/2-oxoacid ferredoxin oxidoreductase subunit alpha: WG74_11275; 2-oxoglutarate/2-oxoacid ferredoxin oxidoreductase subunit beta: WG74_11270.
- Acetoacetyl-CoA <=> (R)-3-Hydroxybutanoyl-CoA. (R)-3-Hydroxybutanoyl-CoA + NADP+ <=> Acetoacetyl-CoA + NADPH + H+ (R01977, EC 1.1.1.36). Catalysed by acetoacetyl-CoA reductase: WG74_00745.
- (2S)-Ethylmalonyl-CoA <=> (2R)-Ethylmalonyl-CoA (R09979, EC 5.1.99.1). Catalysed by methylmalonyl-CoA/ethylmalonyl-CoA epimerase: WG74_06130, WG74_11515.
- D-Fructose 1,6-bisphosphate => D-Fructose 6-phosphate. D-Fructose 1,6-bisphosphate + H2O <=> D-Fructose 6-phosphate + Orthophosphate (R00762, EC 3.1.3.11). Catalysed by fructose-1,6-bisphosphatase II / sedoheptulose-1,7-bisphosphatase: glpX (WG74_02350).
- Sedoheptulose 1,7-bisphosphate => Sedoheptulose 7-phosphate. Sedoheptulose 1,7-bisphosphate + H2O <=> Sedoheptulose 7-phosphate + Orthophosphate (R01845, EC 3.1.3.11, 3.1.3.37). Catalysed by fructose-1,6-bisphosphatase II / sedoheptulose-1,7-bisphosphatase: glpX.
- Glycine => L-Serine. 5,10-Methylenetetrahydrofolate + Glycine + H2O <=> Tetrahydrofolate + L-Serine (R00945, EC 2.1.2.1). Catalysed by glycine hydroxymethyltransferase: glyA (WG74_10060).
- Acetate => Acetyl-CoA. ATP + Acetate + CoA <=> AMP + Diphosphate + Acetyl-CoA (R00235, EC 6.2.1.1). Catalysed by acetyl-CoA synthetase: WG74_05430, WG74_13025.
- 3-Oxopropanoate => Acetyl-CoA. 3-Oxopropanoate + CoA + NAD+ <=> Acetyl-CoA + CO2 + NADH + H+ (R00705, EC 1.2.1.18, 1.2.1.27). Catalysed by malonate-semialdehyde dehydrogenase (acetylating) / methylmalonate-semialdehyde dehydrogenase: WG74_04235.
- 3-Oxopropanoate => Acetyl-CoA. 3-Oxopropanoate + CoA + NADP+ <=> Acetyl-CoA + CO2 + NADPH + H+ (R00706, EC 1.2.1.18). Catalysed by malonate-semialdehyde dehydrogenase (acetylating) / methylmalonate-semialdehyde dehydrogenase: WG74_04235.
- 6-Phospho-D-gluconate => 2-Dehydro-3-deoxy-6-phospho-D-gluconate. 6-Phospho-D-gluconate <=> 2-Dehydro-3-deoxy-6-phospho-D-gluconate + H2O (R02036, EC 4.2.1.12). Catalysed by phosphogluconate dehydratase: WG74_05355.
- Oxaloacetate + Acetyl-CoA <=> Citrate. Citrate + CoA <=> Acetyl-CoA + H2O + Oxaloacetate (R00351, EC 2.3.3.1). Catalysed by citrate synthase: gltA (WG74_10805).
- (S)-Malate <=> Acetyl-CoA + Glyoxylate. (S)-Malate + CoA <=> Acetyl-CoA + H2O + Glyoxylate (R00472, EC 2.3.3.9). Catalysed by malate synthase: WG74_06685.
- Pyruvate => Acetyl-CoA. Pyruvate + CoA + NAD+ <=> Acetyl-CoA + CO2 + NADH + H+ (R00209, EC 1.2.1.104). Catalysed by dihydrolipoyl dehydrogenase: WG74_09490, WG74_14085; pyruvate dehydrogenase E2 component (dihydrolipoyllysine-residue acetyltransferase): WG74_05640, WG74_09505.
- 2-Oxoglutarate => Succinyl-CoA. 2-Oxoglutarate + CoA + NAD+ <=> Succinyl-CoA + CO2 + NADH + H+ (R08549, EC 1.2.1.105). Catalysed by 2-oxoglutarate dehydrogenase E1 component: sucA; dihydrolipoyl dehydrogenase: WG74_09490, WG74_14085.
- alpha-D-Glucose 6-phosphate <=> beta-D-Fructose 6-phosphate (R02740, EC 5.3.1.9). Catalysed by glucose-6-phosphate isomerase: WG74_11565.
- L-Serine => Ammonia + Pyruvate. L-Serine <=> Pyruvate + Ammonia (R00220, EC 4.3.1.19). Catalysed by threonine dehydratase: WG74_07460, WG74_11710.
- Formaldehyde => Formate. S-(Hydroxymethyl)glutathione + NAD+ <=> S-Formylglutathione + NADH + H+ (R06983, EC 1.1.1.284). Catalysed by S-(hydroxymethyl)glutathione dehydrogenase / alcohol dehydrogenase: WG74_04110.

## Modules complete in this genome
- Citrate cycle, first carbon oxidation, oxaloacetate => 2-oxoglutarate (M00010)
- Citrate cycle, second carbon oxidation, 2-oxoglutarate => oxaloacetate (M00011)
- Glyoxylate cycle (M00012)
- Glycolysis, core module involving three-carbon compounds (M00002)
- Entner-Doudoroff pathway, glucose-6P => glyceraldehyde-3P + pyruvate (M00008)
- Propanoyl-CoA metabolism, propanoyl-CoA => succinyl-CoA (M00741)
- CAM (Crassulacean acid metabolism), light (M00169)
